AGORA2 Streptococcus pneumoniae GA47461: Squalene and cholesterol synthesis
Organism: Streptococcus pneumoniae GA47461
5 reactions and 5 genes.

- CoA + H+ + Hydroxymethylglutaryl-CoA <-> Acetoacetyl-CoA + Acetyl-CoA + H2O in the cytosol. Hydroxymethylglutaryl CoA synthase (EC 2.3.3.10), encoded by CN57_RS10530.
- ATP + (R)-mevalonate -> (R)-5-phosphonatomevalonate(3-) + ADP + H+ in the cytosol. Mevalonate Kinase (ATP) Cytosol, encoded by CN57_RS04675.
- (R)-5-phosphonatomevalonate(3-) + ATP -> (R)-5-Diphosphomevalonate + ADP in the cytosol. Phosphomevalonate Kinase, Cytosol, encoded by CN57_RS04685.
- (R)-5-Diphosphomevalonate + ATP -> ADP + CO2 + Isopentenyl diphosphate + phosphate in the cytosol. Diphosphomevalonate Decarboxylase, Cytosol, encoded by CN57_RS04680.
- Isopentenyl diphosphate <-> Dimethylallyl diphosphate in the cytosol. Isopentenyl-Diphosphate D-Isomerase (EC 5.3.3.2), encoded by CN57_RS04690.

Genes: CN57_RS04680, CN57_RS10530, CN57_RS04690, CN57_RS04675, CN57_RS04685